SRR9275002.asm1 (Gibbons-Lab/2021_microbiome_course_data): Galactose metabolism
Organism: an organism or community that the file does not name
3 reactions and 2 genes.
The model file names no subsystems; reactions are grouped by the subsystem or pathway that their identifiers have in BiGG, VMH, KEGG or MetaCyc, so a group may be only a fragment of its pathway.

- D-Galactose 6-phosphate <-> D-Tagatose 6-phosphate in the cytosol. Galactose-6-phosphate isomerase, no gene assigned.
- Alpha-D-Galactose 1-phosphate + H+ + UTP <-> Diphosphate + UDPgalactose in the cytosol. Galactose 1 phosphate uridylyltransferase (EC 2.7.7.10, 2.7.7.64), encoded by k141_77_93.
- H2O + Raffinose -> D-Galactose + Sucrose in the cytosol. Raffinose galactohydrolase (EC 3.2.1.22), encoded by k141_3_17.